Cardiolipin Biosynthesis CL(a-13:0/i-14:0/i-24:0/18:2(9Z,11Z)) (SMP0046204, PW047110)

Organism: Homo sapiens
Category: Disease

Description:
Cardiolipin (CL) is an important component of the inner mitochondrial membrane where it constitutes about 20% of the total lipid composition. It is essential for the optimal function of numerous enzymes that are involved in mitochondrial energy metabolism. (Wikipedia) Cardiolipin biosynthesis occurs mainly in the mitochondria, but there also exists an alternative synthesis route for CDP-diacylglycerol that takes place in the endoplasmic reticulum. This second route may supplement this pathway. All membrane-localized enzymes are coloured dark green in the image. First, dihydroxyacetone phosphate (or glycerone phosphate) from glycolysis is used by the cytosolic enzyme glycerol-3-phosphate dehydrogenase [NAD(+)] to synthesize sn-glycerol 3-phosphate. Second, the mitochondrial outer membrane enzyme glycerol-3-phosphate acyltransferase esterifies an acyl-group to the sn-1 position of sn-glycerol 3-phosphate to form 1-acyl-sn-glycerol 3-phosphate (lysophosphatidic acid or LPA). Third, the enzyme 1-acyl-sn-glycerol-3-phosphate acyltransferase converts LPA into phosphatidic acid (PA or 1,2-diacyl-sn-glycerol 3-phosphate) by esterifying an acyl-group to the sn-2 position of the glycerol backbone. PA is then transferred to the inner mitochondrial membrane to continue cardiolipin synthesis. Fourth, magnesium-dependent phosphatidate cytidylyltransferase catalyzes the conversion of PA into CDP-diacylglycerol. Fifth, CDP-diacylglycerol--glycerol-3-phosphate 3-phosphatidyltransferase synthesizes phosphatidylglycerophosphate (PGP). Sixth, phosphatidylglycerophosphatase and protein-tyrosine phosphatase dephosphorylates PGP to form phosphatidylglycerol (PG). Last, cardiolipin synthase catalyzes the synthesis of cardiolipin by transferring a phosphatidyl group from a second CDP-diacylglycerol to PG. It requires a divalent metal cation cofactor. Newly synthesized cardiolipins undergo remodeling, a process carried out by the enzyme tafazzin. A mutated tafazzin gene disrupts this post-synthetic remodeling and causes Barth syndrome (BTHS), an X-linked human disease (PMID: 16973164). BTHS patients seem to lack acyl specificity and consequently, many potential cardiolipin species can exist (PMID: 16226238).

Reactions and transport:
1. NADH + Dihydroxyacetone phosphate + Hydrogen Ion => NAD + Glycerol 3-phosphate; catalyst: Glycerol-3-phosphate dehydrogenase [NAD(+)], cytoplasmic (GPD1)
2. Anteisotridecanoyl-CoA + Glycerol 3-phosphate => Coenzyme A + LPA(a-13:0/0:0); catalyst: Glycerol-3-phosphate acyltransferase 1, mitochondrial (GPAM)
3. LPA(a-13:0/0:0) + Isotetradecanoyl-CoA => Coenzyme A + PA(a-13:0/i-14:0); catalyst: 1-acyl-sn-glycerol-3-phosphate acyltransferase epsilon (AGPAT5)
4. Cytidine triphosphate + PA(a-13:0/i-14:0) => CDP-DG(a-13:0/i-14:0) + Pyrophosphate; catalyst: Phosphatidate cytidylyltransferase 2 (CDS2); EC 2.7.7.41
5. CDP-DG(a-13:0/i-14:0) + Glycerol 3-phosphate => Cytidine monophosphate + PGP(a-13:0/i-14:0); catalyst: CDP-diacylglycerol--glycerol-3-phosphate 3-phosphatidyltransferase, mitochondrial (PGS1); EC 2.7.8.5
6. Water + PGP(a-13:0/i-14:0) => PG(a-13:0/i-14:0) + Phosphate; catalyst: Phosphatidylglycerophosphatase and protein-tyrosine phosphatase 1 (PTPMT1)
7. CDP-DG(i-24:0/18:2(9Z,11Z)) + PG(a-13:0/i-14:0) => Cytidine monophosphate + CL(a-13:0/i-14:0/i-24:0/18:2(9Z,11Z)); catalyst: Cardiolipin synthase (CRLS1)

Linked pathways:
Glycolysis via Dihydroxyacetone phosphate

Proteins:
Phosphatidate cytidylyltransferase 2 (CDS2, O95674); Cardiolipin synthase (CRLS1, Q9UJA2); CDP-diacylglycerol--glycerol-3-phosphate 3-phosphatidyltransferase, mitochondrial (PGS1, Q32NB8); Glycerol-3-phosphate acyltransferase 1, mitochondrial (GPAM, Q9HCL2); Glycerol-3-phosphate dehydrogenase [NAD(+)], cytoplasmic (GPD1, P21695); Phosphatidylglycerophosphatase and protein-tyrosine phosphatase 1 (PTPMT1, Q8WUK0); 1-acyl-sn-glycerol-3-phosphate acyltransferase epsilon (AGPAT5, Q9NUQ2)

Metabolites:
Anteisotridecanoyl-CoA; CDP-DG(a-13:0/i-14:0); CDP-DG(i-24:0/18:2(9Z,11Z)); CL(a-13:0/i-14:0/i-24:0/18:2(9Z,11Z)); Coenzyme A; Cytidine monophosphate; Cytidine triphosphate; Dihydroxyacetone phosphate; Glycerol 3-phosphate; Hydrogen Ion; Isotetradecanoyl-CoA; LPA(a-13:0/0:0); NAD; NADH; PA(a-13:0/i-14:0); PG(a-13:0/i-14:0); PGP(a-13:0/i-14:0); Phosphate; Pyrophosphate; Water

References:
PMID 16678169, PMID 21173190, PMID 22409430, PMID 18238778, PMID 16460752, PMID 24549054, PMID 7772607, PMID 14702039, PMID 17974005